Organism: Homo sapiens
Category: Metabolic

Steps:
1. NADH + Dihydroxyacetone phosphate + Hydrogen Ion => NAD + Glycerol 3-phosphate; catalyst: Glycerol-3-phosphate dehydrogenase [NAD(+)], cytoplasmic (GPD1)
2. Nervonoyl-CoA + Glycerol 3-phosphate => Coenzyme A + LPA(24:1(15Z)/0:0); catalyst: Glycerol-3-phosphate acyltransferase 1, mitochondrial (GPAM)
3. Oleoyl-CoA + LPA(24:1(15Z)/0:0) => Coenzyme A + PA(24:1(15Z)/18:1(9Z)); catalyst: 1-acyl-sn-glycerol-3-phosphate acyltransferase alpha (AGPAT1)
4. Water + PA(24:1(15Z)/18:1(9Z)) => Phosphate + DG(24:1(15Z)/18:1(9Z)/0:0); catalyst: Phosphatidate phosphatase LPIN1 (LPIN1)
5. Eicosadienoyl-CoA + DG(24:1(15Z)/18:1(9Z)/0:0) => Coenzyme A + TG(24:1(15Z)/18:1(9Z)/20:2(11Z,14Z)); catalyst: Diacylglycerol O-acyltransferase 1 (DGAT1)

Linked pathways:
Glycolysis via Dihydroxyacetone phosphate

Proteins:
Glycerol-3-phosphate acyltransferase 1, mitochondrial (GPAM, Q9HCL2); Glycerol-3-phosphate dehydrogenase [NAD(+)], cytoplasmic (GPD1, P21695); 1-acyl-sn-glycerol-3-phosphate acyltransferase alpha (AGPAT1, Q99943); Diacylglycerol O-acyltransferase 1 (DGAT1, O75907); Phosphatidate phosphatase LPIN1 (LPIN1, Q14693)

Metabolites:
Coenzyme A; DG(24:1(15Z)/18:1(9Z)/0:0); Dihydroxyacetone phosphate; Eicosadienoyl-CoA; Glycerol 3-phosphate; Hydrogen Ion; LPA(24:1(15Z)/0:0); NAD; NADH; Nervonoyl-CoA; Oleoyl-CoA; PA(24:1(15Z)/18:1(9Z)); Phosphate; TG(24:1(15Z)/18:1(9Z)/20:2(11Z,14Z)); Water

Description:
A triglyceride (TG, triacylglycerol, TAG, or triacylglyceride) is an ester derived from glycerol and three fatty acids. Triglycerides are the main constituents of body fat in humans and other animals, as well as vegetable fat. They are also present in the blood to enable the bidirectional transference of adipose fat and blood glucose from the liver, and are a major component of human skin oils. (Wikipedia) De novo biosynthesis of triglycerides is also known as the phosphatidic acid pathway, and it is mainly associated with the liver and adipose tissue. All membrane-localized enzymes are coloured dark green in the image. First, dihydroxyacetone phosphate (or glycerone phosphate) from glycolysis is used by the cytosolic enzyme glycerol-3-phosphate dehydrogenase [NAD(+)] to synthesize sn-glycerol 3-phosphate. Second, the mitochondrial outer membrane enzyme glycerol-3-phosphate acyltransferase esterifies an acyl-group to the sn-1 position of sn-glycerol 3-phosphate to form 1-acyl-sn-glycerol 3-phosphate (lysophosphatidic acid or LPA). The next three steps are localized to the endoplasmic reticulum membrane. The enzyme 1-acyl-sn-glycerol-3-phosphate acyltransferase converts LPA into phosphatidic acid (1,2-diacyl-sn-glycerol 3-phosphate) by esterifying an acyl-group to the sn-2 position of the glycerol backbone. Next, magnesium-dependent phosphatidate phosphatase catalyzes the conversion of phosphatidic acid into diacylglycerol. Last, the enzyme diacylglycerol O-acyltransferase synthesizes triacylglycerol from diacylglycerol and a fatty acyl-CoA.

References:
PMID 18238778, PMID 21873652, PMID 16214399, PMID 8944226, PMID 24549054, PMID 7772607, PMID 14702039, PMID 17974005

Pathway: De Novo Triacylglycerol Biosynthesis TG(24:1(15Z)/18:1(9Z)/20:2(11Z,14Z)) (SMP0037081, PW037984)